Roseibacterium-elongatum (paromita98/RECONSTRUCTION-OF-GENOME-SCALE-METABOLIC-MODEL): guanosine nucleotides degradation I
Organism: Roseicyclus elongatus
30 reactions and 3 genes.

1. Adenosine 5'-monophosphate phosphohydrolase, EC 3.1.3.5
   H2O + AMP → Phosphate + Adenosine  (cytosol)
   Genes: NZ_CP004372_1_3491049_3489517

2. Adenosine ribohydrolase, EC 3.2.2.1
   H2O + Adenosine → Adenine + D-Ribose  (cytosol)
   Genes: NZ_CP004372_1_3087699_3086776

3. Xanthosine ribohydrolase, EC 3.2.2.1
   H2O + Xanthosine ⇌ D-Ribose + XAN  (cytosol)
   Genes: NZ_CP004372_1_3087699_3086776

4. N-D-ribosylpurine ribohydrolase, EC 3.2.2.1
   H2O + Nebularine ⇌ D-Ribose + Purine  (cytosol)
   Genes: NZ_CP004372_1_3087699_3086776

5. N-D-ribosylpurine ribohydrolase, EC 3.2.2.1
   H2O + Nebularine ⇌ Purine + beta-D-Ribofuranose  (cytosol)
   Genes: NZ_CP004372_1_3087699_3086776

6. Adenosine ribohydrolase, EC 3.2.2.1
   H2O + Adenosine ⇌ Adenine + beta-D-Ribofuranose  (cytosol)
   Genes: NZ_CP004372_1_3087699_3086776

7. Guanosine ribohydrolase, EC 3.2.2.1
   H2O + Guanosine ⇌ Guanine + beta-D-Ribofuranose  (cytosol)
   Genes: NZ_CP004372_1_3087699_3086776

8. Inosine ribohydrolase, EC 3.2.2.1
   H2O + Inosine ⇌ HYXN + beta-D-Ribofuranose  (cytosol)
   Genes: NZ_CP004372_1_3087699_3086776

9. hypoxanthine:NAD+ oxidoreductase, EC 1.17.1.4, 1.1.1.204
   H2O + NAD + HYXN ⇌ H+ + NADH + XAN  (cytosol)
   Genes: NZ_CP004372_1_2425904_2428234

10. xanthine:NAD+ oxidoreductase, EC 1.17.1.4, 1.1.1.204
   H2O + NAD + XAN ⇌ H+ + NADH + Urate  (cytosol)
   Genes: NZ_CP004372_1_2425904_2428234

11. Xanthosine ribohydrolase, EC 3.2.2.1
   H2O + Xanthosine ⇌ XAN + beta-D-Ribofuranose  (cytosol)
   Genes: NZ_CP004372_1_3087699_3086776

12. Cytidine-5'-monophosphate phosphohydrolase, EC 3.1.3.5
   H2O + CMP → Phosphate + Cytidine  (cytosol)
   Genes: NZ_CP004372_1_3491049_3489517

13. Uridine 5'-monophosphate phosphohydrolase, EC 3.1.3.5
   H2O + UMP → Phosphate + Uridine  (cytosol)
   Genes: NZ_CP004372_1_3491049_3489517

14. Inosine 5'-monophosphate phosphohydrolase, EC 3.1.3.5
   H2O + IMP → Phosphate + Inosine  (cytosol)
   Genes: NZ_CP004372_1_3491049_3489517

15. Inosine ribohydrolase, EC 3.2.2.1
   H2O + Inosine → D-Ribose + HYXN  (cytosol)
   Genes: NZ_CP004372_1_3087699_3086776

16. Guanosine 5'-monophosphate phosphohydrolase, EC 3.1.3.5
   H2O + GMP → Phosphate + Guanosine  (cytosol)
   Genes: NZ_CP004372_1_3491049_3489517

17. Guanosine ribohydrolase, EC 3.2.2.1
   H2O + Guanosine → D-Ribose + Guanine  (cytosol)
   Genes: NZ_CP004372_1_3087699_3086776

18. Guanosine aminohydrolase, EC 3.5.4.15
   H2O + H+ + Guanosine → NH3 + Xanthosine  (cytosol)

19. Thymidylate 5'-phosphohydrolase, EC 3.1.3.5
   H2O + dTMP → Phosphate + Thymidine  (cytosol)
   Genes: NZ_CP004372_1_3491049_3489517

20. 2'-Deoxycytidine 5'-monophosphate phosphohydrolase, EC 3.1.3.5
   H2O + dCMP → Phosphate + Deoxycytidine  (cytosol)
   Genes: NZ_CP004372_1_3491049_3489517

21. 2'-Deoxyguanosine 5'-monophosphate phosphohydrolase, EC 3.1.3.5
   H2O + dGMP → Phosphate + Deoxyguanosine  (cytosol)
   Genes: NZ_CP004372_1_3491049_3489517

22. 2'-Deoxyadenosine 5'-monophosphate phosphohydrolase, EC 3.1.3.5
   H2O + dAMP → Phosphate + Deoxyadenosine  (cytosol)
   Genes: NZ_CP004372_1_3491049_3489517

23. 2'-Deoxyuridine 5'-monophosphate phosphohydrolase, EC 3.1.3.5
   H2O + dUMP → Phosphate + Deoxyuridine  (cytosol)
   Genes: NZ_CP004372_1_3491049_3489517

24. Nicotinamide ribonucleotide phosphohydrolase, EC 3.1.3.5
   H2O + Nicotinamide ribonucleotide → Phosphate + N-Ribosylnicotinamide  (cytosol)
   Genes: NZ_CP004372_1_3491049_3489517

25. N-Ribosylnicotinamide ribohydrolase, EC 3.2.2.1
   H2O + N-Ribosylnicotinamide → H+ + Nicotinamide + D-Ribose  (cytosol)
   Genes: NZ_CP004372_1_3087699_3086776

26. N-ribosylnicotinamide ribohydrolase, EC 3.2.2.1
   H2O + N-Ribosylnicotinamide → H+ + Nicotinamide + beta-D-Ribofuranose  (cytosol)
   Genes: NZ_CP004372_1_3087699_3086776

27. Xanthosine 5'-phosphate phosphohydrolase, EC 3.1.3.5
   H2O + XMP → Phosphate + Xanthosine  (cytosol)
   Genes: NZ_CP004372_1_3491049_3489517

28. Nicotinate D-ribonucleotide phosphohydrolase, EC 3.1.3.5
   H2O + Nicotinate ribonucleotide → Phosphate + Nicotinate D-ribonucleoside  (cytosol)
   Genes: NZ_CP004372_1_3491049_3489517

29. 5'-ribonucleotide phosphohydrolase, EC 3.1.3.5
   H2O + 5'-Ribonucleotide → Phosphate + H+ + Ribonucleoside  (cytosol)
   Genes: NZ_CP004372_1_3491049_3489517

30. 5'-nucleotidase (dIMP), EC 3.1.3.5
   H2O + dIMP → Phosphate + Deoxyinosine  (cytosol)
   Genes: NZ_CP004372_1_3491049_3489517